Fatty acid degradation - Halorubrum sp. 2020YC2
KEGG pathway hazz00071
Organism: Halorubrum sp. 2020YC2 (Prokaryotes > Archaea > Methanobacteriota > Halorubrum)
Projected from a reference pathway through KEGG orthologs, so not all of it need apply to this organism.
Class: Metabolism > Lipid metabolism

## beta-Oxidation (module M00087, partly present)
(1) Palmitoyl-CoA => trans-Hexadec-2-enoyl-CoA. Palmitoyl-CoA + FAD <=> trans-Hexadec-2-enoyl-CoA + FADH2 (R01279, EC 1.3.8.7). Catalysed by acyl-CoA dehydrogenase: KI388_05190.
(2) trans-Hexadec-2-enoyl-CoA <=> (S)-3-Hydroxyhexadecanoyl-CoA. Reaction R04738. No gene is listed for this step.
(3) (S)-3-Hydroxyhexadecanoyl-CoA <=> 3-Oxopalmitoyl-CoA. Reaction R04737. No gene is listed for this step.
(4) 3-Oxopalmitoyl-CoA <=> Tetradecanoyl-CoA + Acetyl-CoA. Tetradecanoyl-CoA + Acetyl-CoA <=> CoA + 3-Oxopalmitoyl-CoA (R03991, EC 2.3.1.16). Catalysed by acetyl-CoA acyltransferase: KI388_07870.
(5) Tetradecanoyl-CoA => trans-Tetradec-2-enoyl-CoA. Tetradecanoyl-CoA + FAD <=> trans-Tetradec-2-enoyl-CoA + FADH2 (R03990, EC 1.3.8.7). Catalysed by acyl-CoA dehydrogenase: KI388_05190.
(6) trans-Tetradec-2-enoyl-CoA <=> (S)-3-Hydroxytetradecanoyl-CoA. Reaction R04740. No gene is listed for this step.
(7) (S)-3-Hydroxytetradecanoyl-CoA <=> 3-Oxotetradecanoyl-CoA. Reaction R04739. No gene is listed for this step.
(8) 3-Oxotetradecanoyl-CoA <=> Lauroyl-CoA + Acetyl-CoA. Lauroyl-CoA + Acetyl-CoA <=> CoA + 3-Oxotetradecanoyl-CoA (R03858, EC 2.3.1.16). Catalysed by acetyl-CoA acyltransferase: KI388_07870.
(9) Lauroyl-CoA => 2-trans-Dodecenoyl-CoA. Lauroyl-CoA + FAD <=> 2-trans-Dodecenoyl-CoA + FADH2 (R03857, EC 1.3.8.7). Catalysed by acyl-CoA dehydrogenase: KI388_05190.
(10) 2-trans-Dodecenoyl-CoA <=> (S)-3-Hydroxydodecanoyl-CoA. Reaction R04170. No gene is listed for this step.
(11) (S)-3-Hydroxydodecanoyl-CoA <=> 3-Oxododecanoyl-CoA. Reaction R04741. No gene is listed for this step.
(12) 3-Oxododecanoyl-CoA <=> Decanoyl-CoA + Acetyl-CoA. Decanoyl-CoA + Acetyl-CoA <=> CoA + 3-Oxododecanoyl-CoA (R04742, EC 2.3.1.16). Catalysed by acetyl-CoA acyltransferase: KI388_07870.
(13) Decanoyl-CoA => trans-Dec-2-enoyl-CoA. Decanoyl-CoA + FAD <=> trans-Dec-2-enoyl-CoA + FADH2 (R04754, EC 1.3.8.7). Catalysed by acyl-CoA dehydrogenase: KI388_05190.
(14) trans-Dec-2-enoyl-CoA <=> (S)-Hydroxydecanoyl-CoA. Reaction R04744. No gene is listed for this step.
(15) (S)-Hydroxydecanoyl-CoA <=> 3-Oxodecanoyl-CoA. Reaction R04743. No gene is listed for this step.
(16) 3-Oxodecanoyl-CoA <=> Octanoyl-CoA + Acetyl-CoA. Octanoyl-CoA + Acetyl-CoA <=> CoA + 3-Oxodecanoyl-CoA (R03778, EC 2.3.1.16). Catalysed by acetyl-CoA acyltransferase: KI388_07870.
(17) Octanoyl-CoA => trans-Oct-2-enoyl-CoA. Octanoyl-CoA + FAD <=> trans-Oct-2-enoyl-CoA + FADH2 (R03777, EC 1.3.8.7). Catalysed by acyl-CoA dehydrogenase: KI388_05190.
(18) trans-Oct-2-enoyl-CoA <=> (S)-3-Hydroxyoctanoyl-CoA. Reaction R04746. No gene is listed for this step.
(19) (S)-3-Hydroxyoctanoyl-CoA <=> 3-Oxooctanoyl-CoA. Reaction R04745. No gene is listed for this step.
(20) 3-Oxooctanoyl-CoA <=> Hexanoyl-CoA + Acetyl-CoA. Hexanoyl-CoA + Acetyl-CoA <=> CoA + 3-Oxooctanoyl-CoA (R04747, EC 2.3.1.16). Catalysed by acetyl-CoA acyltransferase: KI388_07870.
(21) Hexanoyl-CoA => trans-Hex-2-enoyl-CoA. Hexanoyl-CoA + FAD <=> trans-Hex-2-enoyl-CoA + FADH2 (R04751, EC 1.3.8.7). Catalysed by acyl-CoA dehydrogenase: KI388_05190.
(22) trans-Hex-2-enoyl-CoA <=> (S)-Hydroxyhexanoyl-CoA. Reaction R04749. No gene is listed for this step.
(23) (S)-Hydroxyhexanoyl-CoA <=> 3-Oxohexanoyl-CoA. Reaction R04748. No gene is listed for this step.
(24) 3-Oxohexanoyl-CoA <=> Butanoyl-CoA + Acetyl-CoA. Acetyl-CoA + Butanoyl-CoA <=> CoA + 3-Oxohexanoyl-CoA (R01177, EC 2.3.1.16, 2.3.1.9). Catalysed by acetyl-CoA C-acetyltransferase: KI388_01770, KI388_04995; acetyl-CoA acyltransferase: KI388_07870.
(25) Butanoyl-CoA => Crotonoyl-CoA. Butanoyl-CoA + FAD <=> FADH2 + Crotonoyl-CoA (R01175, EC 1.3.8.7). Catalysed by acyl-CoA dehydrogenase: KI388_05190.
(26) Crotonoyl-CoA <=> (S)-3-Hydroxybutanoyl-CoA. Reaction R03026. No gene is listed for this step.
(27) (S)-3-Hydroxybutanoyl-CoA <=> Acetoacetyl-CoA. Reaction R01975. No gene is listed for this step.
(28) Acetoacetyl-CoA <=> Acetyl-CoA. 2 Acetyl-CoA <=> CoA + Acetoacetyl-CoA (R00238, EC 2.3.1.16, 2.3.1.9). Catalysed by acetyl-CoA C-acetyltransferase: KI388_01770, KI388_04995; acetyl-CoA acyltransferase: KI388_07870.

## Further reactions
Hexadecanoic acid <=> Palmitoyl-CoA. ATP + Hexadecanoic acid + CoA <=> AMP + Palmitoyl-CoA + Diphosphate (R01280, EC 6.2.1.3). Catalysed by long-chain-fatty-acid---CoA ligase: KI388_05840.
Glutaryl-CoA => Crotonoyl-CoA. Glutaryl-CoA + FAD <=> FADH2 + Crotonoyl-CoA + CO2 (R02487, EC 1.3.8.6). Catalysed by glutaryl-CoA dehydrogenase: KI388_02305.
Primary alcohol <=> Aldehyde. Primary alcohol + NAD+ <=> Aldehyde + NADH + H+ (R00623, EC 1.1.1.1). Catalysed by alcohol dehydrogenase: KI388_08595.
Aldehyde <=> Fatty acid. Aldehyde + NAD+ + H2O <=> Fatty acid + NADH + H+ (R00631, EC 1.2.1.3). Catalysed by aldehyde dehydrogenase (NAD+): KI388_03570, KI388_03610, KI388_08625.

## Modules complete in this genome
beta-Oxidation, acyl-CoA synthesis (M00086)
